2026098.4 (emmamglass/bacterialvaginosis_interactions): Porphyrin and chlorophyll metabolism
Organism: Bifidobacteriaceae bacterium NR026
8 reactions and 11 genes.
The model file names no subsystems; reactions are grouped by the subsystem or pathway that their identifiers have in BiGG, VMH, KEGG or MetaCyc, so a group may be only a fragment of its pathway.
Identifiers like fpra:CG447_11805 are KEGG genes, often of other species, which seem to stand in for this genome's matching genes.

1. S-Adenosyl-L-Methionine:Cobalt-Precorrin-5B (C1)-Methyltransferase, EC 2.1.1.195
   S-Adenosyl-L-methionine + Cobalt-precorrin 5B <=> S-Adenosyl-homocysteine + Cobalt-precorrin 6 + H+  (cytosol)
   Genes: fpra:CG447_11805 or pth:PTH_0951 or fpa:FPR_29210

2. Magnesium-protoporphyrin IX chelatase, EC 6.6.1.1
   Mg + Protoporphyrin + H2O + ATP <=> Mg-protoporphyrin IX + ADP + Phosphate + 3 H+  (cytosol)
   Genes: mka:MK0192 or ssan:NX02_18490

3. Coproporphyrinogen-Iii:S-Adenosyl-L-Methionine Oxidoreductase(Decarboxylating), EC 1.3.98.3, 1.3.99.22
   CoproporphyrinogenIII + 2 S-Adenosyl-L-methionine <=> ProtoporphyrinogenIX + 2 5'-Deoxyadenosine + 2 CO2 + 2 L-Methionine  (cytosol)
   Genes: dfo:Dform_00671

4. Anaerobic Cobalt Chelatase, EC 4.99.1.3
   Co2+ + Sirohydrochlorin <=> Cobalt-precorrin 2 + 2 H+  (cytosol)
   Genes: kal:KALB_1452

5. adenosylcobyric acid synthase (glutamine-hydrolysing), EC 6.3.5.10
   Adenosyl cobyrinate diamide + 4 H2O + 4 ATP + 4 L-Glutamine <=> Adenosylcobyric acid + 4 ADP + 4 Phosphate + 4 L-Glutamate + 4 H+  (cytosol)
   Genes: dor:Desor_2793

6. CobT, EC 2.4.2.21
   Dimethylbenzimidazole + Nicotinate ribonucleotide <=> H+ + Niacin + alpha-Ribazole 5'-phosphate  (cytosol)
   Genes: bpsa:BBU_1201

7. alpha-ribazole 5-phosphate phosphatase, EC 3.1.3.73
   alpha-Ribazole 5'-phosphate + H2O => alpha-Ribazole + Phosphate  (cytosol)
   Genes: cjk:jk0669

8. (S)-4-Amino-5-oxopentanoate 4,5-aminomutase, EC 5.4.3.8
   L-Glutamate1-semialdehyde <=> 5-Aminolevulinate  (cytosol)
   Genes: ckp:ckrop_1905